One subsystem of GCF_000203855.3_ASM20385v3_genomic (zimmmermann-kogadeeva-group/GEMsembler), a genome-scale metabolic model of an organism or community that the file does not name: 15 reactions and 1 gene.

1. Adenosine 5'-monophosphate phosphohydrolase, EC 3.1.3.5
   H2O + AMP → Phosphate + Adenosine  (cytosol)
   Genes: NC_004567.2_2024977_2024222

2. Cytidine-5'-monophosphate phosphohydrolase, EC 3.1.3.5
   H2O + CMP → Phosphate + Cytidine  (cytosol)
   Genes: NC_004567.2_2024977_2024222

3. Uridine 5'-monophosphate phosphohydrolase, EC 3.1.3.5
   H2O + UMP → Phosphate + Uridine  (cytosol)
   Genes: NC_004567.2_2024977_2024222

4. Inosine 5'-monophosphate phosphohydrolase, EC 3.1.3.5
   H2O + IMP → Phosphate + Inosine  (cytosol)
   Genes: NC_004567.2_2024977_2024222

5. Guanosine 5'-monophosphate phosphohydrolase, EC 3.1.3.5
   H2O + GMP → Phosphate + Guanosine  (cytosol)
   Genes: NC_004567.2_2024977_2024222

6. Thymidylate 5'-phosphohydrolase, EC 3.1.3.5
   H2O + dTMP → Phosphate + Thymidine  (cytosol)
   Genes: NC_004567.2_2024977_2024222

7. 2'-Deoxycytidine 5'-monophosphate phosphohydrolase, EC 3.1.3.5
   H2O + dCMP → Phosphate + Deoxycytidine  (cytosol)
   Genes: NC_004567.2_2024977_2024222

8. 2'-Deoxyguanosine 5'-monophosphate phosphohydrolase, EC 3.1.3.5
   H2O + dGMP → Phosphate + Deoxyguanosine  (cytosol)
   Genes: NC_004567.2_2024977_2024222

9. 2'-Deoxyadenosine 5'-monophosphate phosphohydrolase, EC 3.1.3.5
   H2O + dAMP → Phosphate + Deoxyadenosine  (cytosol)
   Genes: NC_004567.2_2024977_2024222

10. 2'-Deoxyuridine 5'-monophosphate phosphohydrolase, EC 3.1.3.5
   H2O + dUMP → Phosphate + Deoxyuridine  (cytosol)
   Genes: NC_004567.2_2024977_2024222

11. Nicotinamide ribonucleotide phosphohydrolase, EC 3.1.3.5
   H2O + Nicotinamide ribonucleotide → Phosphate + N-Ribosylnicotinamide  (cytosol)
   Genes: NC_004567.2_2024977_2024222

12. Xanthosine 5'-phosphate phosphohydrolase, EC 3.1.3.5
   H2O + XMP → Phosphate + Xanthosine  (cytosol)
   Genes: NC_004567.2_2024977_2024222

13. Nicotinate D-ribonucleotide phosphohydrolase, EC 3.1.3.5
   H2O + Nicotinate ribonucleotide → Phosphate + Nicotinate D-ribonucleoside  (cytosol)
   Genes: NC_004567.2_2024977_2024222

14. 5'-ribonucleotide phosphohydrolase, EC 3.1.3.5
   H2O + 5'-Ribonucleotide → Phosphate + H+ + Ribonucleoside  (cytosol)
   Genes: NC_004567.2_2024977_2024222

15. 5'-nucleotidase (dIMP), EC 3.1.3.5
   H2O + dIMP → Phosphate + Deoxyinosine  (cytosol)
   Genes: NC_004567.2_2024977_2024222

Subsystem: guanosine nucleotides degradation III